Cardiolipin Biosynthesis CL(a-13:0/i-18:0/i-20:0/i-19:0)[rac] (SMP0460765)

Organism: Homo sapiens
Category: Metabolite Pathway / Metabolic

Reactions among these elements
1. Dihydroxyacetone phosphate + NADH => Glycerol 3-phosphate + NAD; enzyme: Glycerol-3-phosphate dehydrogenase [NAD(+)], cytoplasmic (GPD1)
2. Anteisotridecanoyl-CoA + Glycerol 3-phosphate => Coenzyme A + LysoPA(a-13:0/0:0); enzyme: Glycerol-3-phosphate acyltransferase (GPAM)
3. LysoPA(a-13:0/0:0) + Isooctadecanoyl-CoA => PA(a-13:0/i-18:0) + Coenzyme A; enzyme: 1-Acyl-sn-glycerol-3-phosphate acyltransferase epsilon (AGPAT5)
4. Cytidine triphosphate + PA(a-13:0/i-18:0) => Pyrophosphate + CDP-DG(a-13:0/i-18:0); enzyme: Phosphatidate cytidylyltransferase 2 (CDS2)
5. CDP-DG(a-13:0/i-18:0) + Glycerol 3-phosphate => PGP(a-13:0/i-18:0) + Cytidine monophosphate; enzyme: CDP-diacylglycerol--glycerol-3-phosphate 3-phosphatidyltransferase, mitochondrial (PGS1)

Proteins
Glycerol-3-phosphate dehydrogenase [NAD(+)], cytoplasmic (GPD1, P21695); 1-Acyl-sn-glycerol-3-phosphate acyltransferase epsilon (AGPAT5, Q9NUQ2); Phosphatidate cytidylyltransferase 2 (CDS2, O95674); CDP-diacylglycerol--glycerol-3-phosphate 3-phosphatidyltransferase, mitochondrial (PGS1, Q32NB8); Phosphatidylglycerophosphatase and protein-tyrosine phosphatase 1 (PTPMT1, Q8WUK0); Cardiolipin synthase (CRLS1, Q9UJA2); Glycerol-3-phosphate acyltransferase

Genes in the diagram
GPAM

Metabolites
Anteisotridecanoyl-CoA; CDP-DG(a-13:0/i-18:0); CDP-DG(i-20:0/i-19:0); Coenzyme A; Cytidine monophosphate; Cytidine triphosphate; Dihydroxyacetone phosphate; Glycerol 3-phosphate; Hydrogen Ion; Isooctadecanoyl-CoA; LysoPA(a-13:0/0:0); NAD; NADH; PA(a-13:0/i-18:0); PG(16:0/16:0); PGP(a-13:0/i-18:0); Phosphate; Pyrophosphate; Water

Summary
Cardiolipin (CL) is an important component of the inner mitochondrial membrane where it constitutes about 20% of the total lipid composition. It is essential for the optimal function of numerous enzymes that are involved in mitochondrial energy metabolism (Wikipedia). Cardiolipin biosynthesis occurs mainly in the mitochondria, but there also exists an alternative synthesis route for CDP-diacylglycerol that takes place in the endoplasmic reticulum. This second route may supplement this pathway. All membrane-localized enzymes are coloured dark green in the image. First, dihydroxyacetone phosphate (or glycerone phosphate) from glycolysis is used by the cytosolic enzyme glycerol-3-phosphate dehydrogenase [NAD(+)] to synthesize sn-glycerol 3-phosphate. Second, the mitochondrial outer membrane enzyme glycerol-3-phosphate acyltransferase esterifies an acyl-group to the sn-1 position of sn-glycerol 3-phosphate to form 1-acyl-sn-glycerol 3-phosphate (lysophosphatidic acid or LPA). Third, the enzyme 1-acyl-sn-glycerol-3-phosphate acyltransferase converts LPA into phosphatidic acid (PA or 1,2-diacyl-sn-glycerol 3-phosphate) by esterifying an acyl-group to the sn-2 position of the glycerol backbone. PA is then transferred to the inner mitochondrial membrane to continue cardiolipin synthesis. Fourth, magnesium-dependent phosphatidate cytidylyltransferase catalyzes the conversion of PA into CDP-diacylglycerol. Fifth, CDP-diacylglycerol--glycerol-3-phosphate 3-phosphatidyltransferase synthesizes phosphatidylglycerophosphate (PGP). Sixth, phosphatidylglycerophosphatase and protein-tyrosine phosphatase dephosphorylates PGP to form phosphatidylglycerol (PG). Last, cardiolipin synthase catalyzes the synthesis of cardiolipin by transferring a phosphatidyl group from a second CDP-diacylglycerol to PG. It requires a divalent metal cation cofactor.

References
PMID 16678169, PMID 21173190, PMID 22409430, PMID 18238778, PMID 16460752, PMID 24549054, PMID 7772607, PMID 14702039, PMID 17974005